D-glucarate degradation I in an organism or community that the file does not name
Subsystem of output_orthofinder_from_IAI1 (PaulineGHG/aucomana), a genome-scale metabolic model of an organism or community that the file does not name. It holds 4 reactions and 8 genes.

1. (D)-glucarate dehydratase 1 (GLUCARDEHYDRA-RXN)
   D-glucarate => H2O + 5-dehydro-4-deoxy-D-glucarate  (cytosol)
   Genes: (c3352) or (c3350)

2. alpha-dehydro-beta-deoxy-D-glucarate aldolase (KDGALDOL-RXN)
   5-dehydro-4-deoxy-D-glucarate <=> pyruvate + tartronate semialdehyde  (cytosol)
   Genes: (c3881) or (c2787)

3. tartronate semialdehyde reductase (TSA-REDUCT-RXN)
   tartronate semialdehyde + NAD(P)H + H+ => D-glycerate + NAD(P)+  (cytosol)
   Genes: (c3880) or (c0624)

4. glycerate kinase II (GKI-RXN)
   D-glycerate + ATP => H+ + 2-phospho-D-glycerate + ADP  (cytosol)
   Genes: (c0628) or (c3879)